Cardiolipin Biosynthesis CL(22:5(4Z,7Z,10Z,13Z,16Z)/22:6(4Z,7Z,10Z,13Z,16Z,19Z)/22:6(4Z,7Z,10Z,13Z,16Z,19Z)/18:4(6Z,9Z,12Z,15Z)) (SMP0287696)

Organism: Homo sapiens
Category: Metabolite Pathway / Metabolic

Description
Cardiolipin (CL) is an important component of the inner mitochondrial membrane where it constitutes about 20% of the total lipid composition. It is essential for the optimal function of numerous enzymes that are involved in mitochondrial energy metabolism (Wikipedia). Cardiolipin biosynthesis occurs mainly in the mitochondria, but there also exists an alternative synthesis route for CDP-diacylglycerol that takes place in the endoplasmic reticulum. This second route may supplement this pathway. All membrane-localized enzymes are coloured dark green in the image. First, dihydroxyacetone phosphate (or glycerone phosphate) from glycolysis is used by the cytosolic enzyme glycerol-3-phosphate dehydrogenase [NAD(+)] to synthesize sn-glycerol 3-phosphate. Second, the mitochondrial outer membrane enzyme glycerol-3-phosphate acyltransferase esterifies an acyl-group to the sn-1 position of sn-glycerol 3-phosphate to form 1-acyl-sn-glycerol 3-phosphate (lysophosphatidic acid or LPA). Third, the enzyme 1-acyl-sn-glycerol-3-phosphate acyltransferase converts LPA into phosphatidic acid (PA or 1,2-diacyl-sn-glycerol 3-phosphate) by esterifying an acyl-group to the sn-2 position of the glycerol backbone. PA is then transferred to the inner mitochondrial membrane to continue cardiolipin synthesis. Fourth, magnesium-dependent phosphatidate cytidylyltransferase catalyzes the conversion of PA into CDP-diacylglycerol. Fifth, CDP-diacylglycerol--glycerol-3-phosphate 3-phosphatidyltransferase synthesizes phosphatidylglycerophosphate (PGP). Sixth, phosphatidylglycerophosphatase and protein-tyrosine phosphatase dephosphorylates PGP to form phosphatidylglycerol (PG). Last, cardiolipin synthase catalyzes the synthesis of cardiolipin by transferring a phosphatidyl group from a second CDP-diacylglycerol to PG. It requires a divalent metal cation cofactor.

Reactions among these elements
1. Dihydroxyacetone phosphate + NADH => Glycerol 3-phosphate + NAD; catalyst: Glycerol-3-phosphate dehydrogenase [NAD(+)], cytoplasmic (GPD1)
2. Osbondoyl-CoA + Glycerol 3-phosphate => Coenzyme A + LysoPA(22:5(4Z,7Z,10Z,13Z,16Z)/0:0); catalyst: Glycerol-3-phosphate acyltransferase (GPAM)
3. LysoPA(22:5(4Z,7Z,10Z,13Z,16Z)/0:0) + Docosahexaenoyl-CoA => PA(22:5(4Z,7Z,10Z,13Z,16Z)/22:6(4Z,7Z,10Z,13Z,16Z,19Z)) + Coenzyme A; catalyst: 1-Acyl-sn-glycerol-3-phosphate acyltransferase epsilon (AGPAT5)
4. Cytidine triphosphate + PA(22:5(4Z,7Z,10Z,13Z,16Z)/22:6(4Z,7Z,10Z,13Z,16Z,19Z)) => Pyrophosphate + CDP-DG(22:5(4Z,7Z,10Z,13Z,16Z)/22:6(4Z,7Z,10Z,13Z,16Z,19Z)); catalyst: Phosphatidate cytidylyltransferase 2 (CDS2)
5. CDP-DG(22:5(4Z,7Z,10Z,13Z,16Z)/22:6(4Z,7Z,10Z,13Z,16Z,19Z)) + Glycerol 3-phosphate => PGP(22:5(4Z,7Z,10Z,13Z,16Z)/22:6(4Z,7Z,10Z,13Z,16Z,19Z)) + Cytidine monophosphate; catalyst: CDP-diacylglycerol--glycerol-3-phosphate 3-phosphatidyltransferase, mitochondrial (PGS1)

Proteins
Glycerol-3-phosphate dehydrogenase [NAD(+)], cytoplasmic (GPD1, P21695); 1-Acyl-sn-glycerol-3-phosphate acyltransferase epsilon (AGPAT5, Q9NUQ2); Phosphatidate cytidylyltransferase 2 (CDS2, O95674); CDP-diacylglycerol--glycerol-3-phosphate 3-phosphatidyltransferase, mitochondrial (PGS1, Q32NB8); Phosphatidylglycerophosphatase and protein-tyrosine phosphatase 1 (PTPMT1, Q8WUK0); Cardiolipin synthase (CRLS1, Q9UJA2); Glycerol-3-phosphate acyltransferase

Genes in the diagram
GPAM

Metabolites
CDP-DG(22:5(4Z,7Z,10Z,13Z,16Z)/22:6(4Z,7Z,10Z,13Z,16Z,19Z)); Coenzyme A; Cytidine monophosphate; Cytidine triphosphate; Dihydroxyacetone phosphate; Docosahexaenoyl-CoA; Glycerol 3-phosphate; Hydrogen Ion; LysoPA(22:5(4Z,7Z,10Z,13Z,16Z)/0:0); NAD; NADH; Osbondoyl-CoA; PA(22:5(4Z,7Z,10Z,13Z,16Z)/22:6(4Z,7Z,10Z,13Z,16Z,19Z)); PG(16:0/16:0); PGP(22:5(4Z,7Z,10Z,13Z,16Z)/22:6(4Z,7Z,10Z,13Z,16Z,19Z)); Phosphate; Pyrophosphate; Water

References
PMID 16678169, PMID 21173190, PMID 22409430, PMID 16460752, PMID 24549054, PMID 7772607, PMID 14702039, PMID 17974005